One subsystem of iECW_1372 (pascalaldo/bigg_models_data), a genome-scale metabolic model of an organism or community that the file does not name: 26 reactions and 23 genes.

1. phosphoribosylaminoimidazole carboxylase (mutase rxn), EC 5.4.99.18
   5-amino-1-(5-phospho-D-ribosyl)imidazole-4-carboxylate ⇌ 5-phosphoribosyl-5-carboxyaminoimidazole  (cytosol)
   Genes: ECW_m0594

2. aspartate carbamoyltransferase, EC 2.1.3.2
   L-Aspartate + Carbamoyl phosphate → Phosphate + N-Carbamoyl-L-aspartate + H+  (cytosol)
   Genes: (ECW_m4606 and ECW_m4607) or ECW_m4607

3. dihydroorotase, EC 3.5.2.3
   H2O + (S)-Dihydroorotate ⇌ N-Carbamoyl-L-aspartate + H+  (cytosol)
   Genes: ECW_m1169

4. CTP synthase (glutamine), EC 6.3.4.2
   L-Glutamine + UTP + H2O + ATP → CTP + 2 H+ + Phosphate + L-Glutamate + ADP  (cytosol)
   Genes: ECW_m2989

5. dihydoorotic acid dehydrogenase (quinone8)
   Ubiquinone-8 + (S)-Dihydroorotate → Orotate + Ubiquinol-8  (cytosol)
   Genes: ECW_m1055

6. orotate phosphoribosyltransferase, EC 2.4.2.10
   Diphosphate + Orotidine 5'-phosphate ⇌ 5-Phospho-alpha-D-ribose 1-diphosphate + Orotate  (cytosol)
   Genes: ECW_m3918

7. glutamine phosphoribosyldiphosphate amidotransferase, EC 2.4.2.14
   L-Glutamine + H2O + 5-Phospho-alpha-D-ribose 1-diphosphate → Diphosphate + 5-Phospho-beta-D-ribosylamine + L-Glutamate  (cytosol)
   Genes: ECW_m2501

8. phosphoribosylglycinamide synthase, EC 6.3.4.13
   5-Phospho-beta-D-ribosylamine + Glycine + ATP ⇌ Phosphate + ADP + N1-(5-Phospho-D-ribosyl)glycinamide + H+  (cytosol)
   Genes: ECW_m4365

9. phosphoribosylglycinamide formyltransferase, EC 2.1.2.2
   N1-(5-Phospho-D-ribosyl)glycinamide + 10-Formyltetrahydrofolate ⇌ N2-Formyl-N1-(5-phospho-D-ribosyl)glycinamide + 5,6,7,8-Tetrahydrofolate + H+  (cytosol)
   Genes: ECW_m2723

10. phosphoribosylformylglycinamidine synthase, EC 6.3.5.3
   L-Glutamine + N2-Formyl-N1-(5-phospho-D-ribosyl)glycinamide + H2O + ATP → ADP + Phosphate + 2-(Formamido)-N1-(5-phospho-D-ribosyl)acetamidine + L-Glutamate + H+  (cytosol)
   Genes: ECW_m2785

11. phosphoribosylaminoimidazole synthase, EC 6.3.3.1
   2-(Formamido)-N1-(5-phospho-D-ribosyl)acetamidine + ATP → Phosphate + ADP + 2 H+ + 5-amino-1-(5-phospho-D-ribosyl)imidazole  (cytosol)
   Genes: ECW_m2722

12. phosphoribosylaminoimidazole carboxylase, EC 6.3.4.18
   Bicarbonate + ATP + 5-amino-1-(5-phospho-D-ribosyl)imidazole → 5-phosphoribosyl-5-carboxyaminoimidazole + Phosphate + ADP + H+  (cytosol)
   Genes: ECW_m0593

13. phosphoribosylaminoimidazolecarboxamide formyltransferase, EC 2.1.2.3
   10-Formyltetrahydrofolate + 5-Amino-1-(5-Phospho-D-ribosyl)imidazole-4-carboxamide ⇌ 5-Formamido-1-(5-phospho-D-ribosyl)imidazole-4-carboxamide + 5,6,7,8-Tetrahydrofolate  (cytosol)
   Genes: ECW_m4366

14. IMP cyclohydrolase, EC 2.1.2.3, 3.5.4.10
   H2O + IMP ⇌ 5-Formamido-1-(5-phospho-D-ribosyl)imidazole-4-carboxamide  (cytosol)
   Genes: ECW_m4366

15. GAR transformylase-T, EC 2.1.2, 2.1.2.-
   N1-(5-Phospho-D-ribosyl)glycinamide + Formate + ATP → N2-Formyl-N1-(5-phospho-D-ribosyl)glycinamide + Phosphate + ADP + H+  (cytosol)
   Genes: ECW_m2023

16. dihydroorotic acid (menaquinone-8)
   Menaquinone 8 + (S)-Dihydroorotate → Orotate + Menaquinol 8  (cytosol)
   Genes: ECW_m1055

17. orotidine-5'-phosphate decarboxylase, EC 4.1.1.23
   Orotidine 5'-phosphate + H+ → CO2 + UMP  (cytosol)
   Genes: ECW_m1375

18. phosphoribosylaminoimidazolesuccinocarboxamide synthase, EC 6.3.2.6
   L-Aspartate + 5-amino-1-(5-phospho-D-ribosyl)imidazole-4-carboxylate + ATP → ADP + Phosphate + (S)-2-[5-Amino-1-(5-phospho-D-ribosyl)imidazole-4-carboxamido]succinate + H+  (cytosol)
   Genes: ECW_m2698

19. adenylosuccinate lyase, EC 4.3.2.2
   (S)-2-[5-Amino-1-(5-phospho-D-ribosyl)imidazole-4-carboxamido]succinate ⇌ 5-Amino-1-(5-Phospho-D-ribosyl)imidazole-4-carboxamide + Fumarate  (cytosol)
   Genes: ECW_m1239

20. adenylsuccinate lyase, EC 4.3.2.2
   N6-(1,2-Dicarboxyethyl)-AMP ⇌ Fumarate + AMP  (cytosol)
   Genes: ECW_m1239

21. Fumarate dependent DHORD, EC 1.3.98.1
   Fumarate + (S)-Dihydroorotate → Succinate + Orotate  (cytosol)

22. phosphoribosylaminoimidazolesuccinocarboxamide synthase
   5-amino-1-(5-phospho-D-ribosyl)imidazole-4-carboxylate + L-Aspartate + ATP ⇌ Phosphate + ADP + (S)-2-[5-Amino-1-(5-phospho-D-ribosyl)imidazole-4-carboxamido]succinate + H+  (cytosol)
   Genes: ECW_m2711

23. adenylosuccinate synthase, EC 6.3.4.4
   L-Aspartate + IMP + GTP → N6-(1,2-Dicarboxyethyl)-AMP + Phosphate + GDP + 2 H+  (cytosol)
   Genes: ECW_m4539

24. GMP reductase, EC 1.7.1.7
   GMP + NADPH + 2 H+ → Ammonium + NADP+ + IMP  (cytosol)
   Genes: ECW_m0102

25. IMP dehydrogenase, EC 1.1.1.205
   IMP + NAD+ + H2O → Xanthosine 5'-phosphate + NADH + H+  (cytosol)
   Genes: ECW_m2732

26. GMP synthase, EC 6.3.5.2
   Xanthosine 5'-phosphate + L-Glutamine + H2O + ATP → L-Glutamate + Diphosphate + AMP + GMP + 2 H+  (cytosol)
   Genes: ECW_m2731

Genes: ECW_m1239, ECW_m4539, ECW_m4366, ECW_m0593, ECW_m0594, ECW_m4606, ECW_m4607, ECW_m2989, ECW_m1055, ECW_m1169, ECW_m2723, ECW_m2023, ECW_m2501, ECW_m0102, ECW_m2731, ECW_m2732, ECW_m1375, ECW_m3918, ECW_m4365, ECW_m2722, ECW_m2698, ECW_m2785, ECW_m2711

Subsystem: Purine and Pyrimidine Biosynthesis